IAI1 (AuReMe/MeneVal): 3-methylbutanol biosynthesis (engineered)
Organism: an organism or community that the file does not name
5 reactions and 5 genes.

reaction | equation | compartment | EC | gene rule | PMID
2-ISOPROPYLMALATESYN-RXN: 2-isopropylmalate synthase | 3-methyl-2-oxobutanoate + H2O + acetyl-CoA → H+ + (2S)-2-isopropylmalate + CoA | cytosol | - | ECIAI1_0075 | -
3-ISOPROPYLMALISOM-RXN: 3-isopropylmalate dehydratase | 2-isopropylmaleate + H2O ⇌ (2S)-2-isopropylmalate | cytosol | - | (ECIAI1_0073) or (ECIAI1_0072) | -
3-ISOPROPYLMALDEHYDROG-RXN: 3-isopropylmalate dehydrogenase | (2R,3S)-3-isopropylmalate + NAD+ → (2S)-2-isopropyl-3-oxosuccinate + NADH + H+ | cytosol | - | (ECIAI1_2905) or (ECIAI1_0074) | -
RXN-7800: 2-Oxo-4-methyl-3-carboxypentanoate decarboxylation | H+ + (2S)-2-isopropyl-3-oxosuccinate → 4-methyl-2-oxopentanoate + CO2 | cytosol | - | - | -
RXN-8991: 3-isopropylmalate dehydratase | (2R,3S)-3-isopropylmalate ⇌ 2-isopropylmaleate + H2O | cytosol | - | (ECIAI1_0072) or (ECIAI1_0073) | -

Genes: ECIAI1_0075, ECIAI1_2905, ECIAI1_0074, ECIAI1_0073, ECIAI1_0072